One subsystem of AGORA2 Eubacterium rectale ERR2221160, a genome-scale metabolic model of Eubacterium rectale ERR2221160, version 2.01: 3 reactions and 4 genes.

1. prephenate dehydrogenase, EC 1.3.1.12
   NAD+ + Prephenate -> 3-(4-hydroxyphenyl)pyruvate + CO2 + NADH  (cytosol)
   Genes: ERR2221160.contigs.RAST.CDS.3447

2. Tyrosine Transaminase, EC 2.6.1.1, 2.6.1.5, 2.6.1.57, 2.6.1.9
   2-Oxoglutarate + L-tyrosine <-> 3-(4-hydroxyphenyl)pyruvate + L-glutamate  (cytosol)
   Genes: (ERR2221160.contigs.RAST.CDS.329 or ERR2221160.contigs.RAST.CDS.824) or ERR2221160.contigs.RAST.CDS.824 or (ERR2221160.contigs.RAST.CDS.529 and unknown gene)

3. PrephenateNADP+ oxidoreductase(decarboxylating), EC 1.3.1.13
   NADP+ + Prephenate -> 3-(4-hydroxyphenyl)pyruvate + CO2 + NADPH  (cytosol)
   Genes: ERR2221160.contigs.RAST.CDS.3447

Subsystem: Tyrosine metabolism